Fructose and mannose metabolism in Lactiplantibacillus plantarum
Subsystem of Lactobacillus plantarum strain Nizo2877 (Tjmoutinho/Lactobacillus), a genome-scale metabolic model of Lactiplantibacillus plantarum. It holds 9 reactions and 11 genes.
The model file names no subsystems; reactions are grouped by the subsystem or pathway that their identifiers have in BiGG, VMH, KEGG or MetaCyc, so a group may be only a fragment of its pathway.

reaction | equation | compartment | EC | gene rule | PMID
rxn03886_c: D-sorbitol-6-phosphate:NAD 2-oxidoreductase | NAD + Sorbitol 6-phosphate <-> NADH + H+ + D-fructose-6-phosphate | cytosol | 1.1.1.140 | 1590_._155_._peg_._286 or 1590_._155_._peg_._286 | -
rxn02262_c: ATP:6-deoxy-L-galactose 1-phosphotransferase | ATP + L-Fucose <-> ADP + H+ + L-Fucose 1-phosphate | cytosol | 2.7.1.52 | 1590_._155_._peg_._3057 | -
rxn00627_c: ATP:D-fructose 1-phosphotransferase | ATP + D-Fructose <-> ADP + H+ + D-fructose-1-phosphate | cytosol | 2.7.1.3 | 1590_._155_._peg_._1488 | -
rxn01492_c: ATP:D-fructose-1-phosphate 6-phosphotransferase | ATP + D-fructose-1-phosphate <-> ADP + H+ + D-fructose-1,6-bisphosphate | cytosol | 2.7.1.56 | 1590_._155_._peg_._3057 or 1590_._155_._peg_._129 | -
rxn01870_c: D-Fructose 1-phosphate D-glyceraldehyde-3-phosphate-lyase | D-fructose-1-phosphate <-> Glycerone-phosphate + D-Glyceraldehyde | cytosol | 4.1.2.13 | 1590_._155_._peg_._593 | -
rxn01621_c: L-Rhamnulose-1-phosphate lactaldehyde-lyase | L-Rhamnulose 1-phosphate <-> Glycerone-phosphate + L-Lactaldehyde | cytosol | 4.1.2.19 | 1590_._155_._peg_._222 or (1590_._155_._peg_._194 or 1590_._155_._peg_._2048) | -
rxn00780_c: ATP:D-glyceraldehyde 3-phosphotransferase | ATP + D-Glyceraldehyde <-> ADP + H+ + Glyceraldehyde3-phosphate | cytosol | 2.7.1.28 | 1590_._155_._peg_._818 | -
rxn01761_c: L-Rhamnose ketol-isomerase | L-Rhamnose <-> L-Rhamnulose | cytosol | 5.3.1.14 | 1590_._155_._peg_._223 or 1590_._155_._peg_._223 | -
rxn02161_c: ATP:L-rhamnulose 1-phosphotransferase | ATP + L-Rhamnulose <-> ADP + H+ + L-Rhamnulose 1-phosphate | cytosol | 2.7.1.5 | 1590_._155_._peg_._225 | -